Reactions with no subsystem in Corynebacterium glutamicum ATCC 13032
Subsystem of No description (dengxiao01/model_contorl), a genome-scale metabolic model of Corynebacterium glutamicum ATCC 13032. It holds 104 reactions and 102 genes.

1. mnxr113436, EC 1.1.1.85
   NADH + CO2 + 4-methyl-2-oxopentanoate ⇌ (2R,3S)-3-isopropylmalate + NAD(+)  (generic compartment 1)
   Genes: leuB;Cgl1286;cg1453

2. mnxr113536, EC 4.2.1.33
   (2S)-2-isopropylmalate ⇌ (2R,3S)-3-isopropylmalate  (generic compartment 1)
   Genes: leuC;Cgl1315;cg1487 or leuD;Cgl1316;cg1488

3. mnxr165699, EC 1.8.1.4
   (R)-N(6)-lipoyl-L-lysyl-[protein] + NADH ⇌ (R)-N(6)-dihydrolipoyl-L-lysyl-[protein] + NAD(+)  (generic compartment 1)
   Genes: lpd;Cgl0366;cg0441

4. mnxr165815, EC 2.8.1.8
   2 oxidized [2Fe-2S]-[ferredoxin] + [[Fe-S] cluster scaffold protein carrying a second [4Fe-4S](2+) cluster] + N(6)-octanoyl-L-lysyl-[protein] + 2 (S)-S-adenosyl-L-methionine ⇌ 2 reduced [2Fe-2S]-[ferredoxin] + (R)-N(6)-dihydrolipoyl-L-lysyl-[protein] + [[Fe-S] cluster scaffold protein] + 2 5'-deoxyadenosine + 2 hydrogen sulfide + 4 Fe(3+) + 2 L-methionine  (generic compartment 1)
   Genes: lipA;Cgl2209;cg2423

5. mnxr166186, EC 2.8.1.6
   (4R,5S)-dethiobiotin + 2 reduced [2Fe-2S]-[ferredoxin] + [sulfur carrier]-SH + 2 (S)-S-adenosyl-L-methionine ⇌ 2 oxidized [2Fe-2S]-[ferredoxin] + [sulfur carrier]-H + 2 5'-deoxyadenosine + biotin + 2 L-methionine  (generic compartment 1)
   Genes: bioB;Cgl0072;cg0095

6. mnxr166356, EC 1.17.7.4
   2 oxidized [2Fe-2S]-[ferredoxin] + isopentenyl diphosphate + H2O ⇌ 2 reduced [2Fe-2S]-[ferredoxin] + (2E)-4-hydroxy-3-methylbut-2-enyl diphosphate  (generic compartment 1)
   Genes: ispH;lytB;Cgl1026;cg1164

7. mnxr166373, EC 1.17.7.4
   2 oxidized [2Fe-2S]-[ferredoxin] + dimethylallyl diphosphate + H2O ⇌ 2 reduced [2Fe-2S]-[ferredoxin] + (2E)-4-hydroxy-3-methylbut-2-enyl diphosphate  (generic compartment 1)
   Genes: ispH;lytB;Cgl1026;cg1164

8. mnxr168241, EC 2.1.1.192
   2 oxidized [2Fe-2S]-[ferredoxin] + 2-methyladenosine(2503) in 23S rRNA + S-adenosyl-L-homocysteine + 5'-deoxyadenosine + L-methionine ⇌ 2 reduced [2Fe-2S]-[ferredoxin] + adenosine(2503) in 23S rRNA + 2 (S)-S-adenosyl-L-methionine  (generic compartment 1)
   Genes: rlmN;Cgl2020;cg2214

9. mnxr168323, EC 2.1.1.192
   2 oxidized [2Fe-2S]-[ferredoxin] + 2-methyladenosine(37) in tRNA + S-adenosyl-L-homocysteine + 5'-deoxyadenosine + L-methionine ⇌ 2 reduced [2Fe-2S]-[ferredoxin] + adenosine(37) in tRNA + 2 (S)-S-adenosyl-L-methionine  (generic compartment 1)
   Genes: rlmN;Cgl2020;cg2214

10. mnxr166489, EC 2.5.1.75
   adenosine(37) in tRNA + dimethylallyl diphosphate ⇌ N(6)-dimethylallyladenosine(37) in tRNA + diphosphate  (generic compartment 1)
   Genes: miaA;Cgl1944;cg2130

11. mnxr167258, EC 2.8.4.3
   N(6)-dimethylallyladenosine(37) in tRNA + [sulfur carrier]-SH + 2 (S)-S-adenosyl-L-methionine + AH2 ⇌ 2-methylsulfanyl-N(6)-dimethylallyladenosine(37) in tRNA + [sulfur carrier]-H + S-adenosyl-L-homocysteine + 5'-deoxyadenosine + A + L-methionine  (generic compartment 1)
   Genes: miaB;Cgl1949;cg2135

12. mnxr166032, EC 2.1.1.182
   adenosine(1518)/adenosine(1519) in 16S rRNA + 4 (S)-S-adenosyl-L-methionine ⇌ N(6)-dimethyladenosine(1518)/N(6)-dimethyladenosine(1519) in 16S rRNA + 4 S-adenosyl-L-homocysteine  (generic compartment 1)
   Genes: rsmA;ksgA;Cgl0910;cg1038

13. mnxr167225, EC 2.1.1.228
   guanosine(37) in tRNA + (S)-S-adenosyl-L-methionine ⇌ N(1)-methylguanosine(37) in tRNA + S-adenosyl-L-homocysteine  (generic compartment 1)
   Genes: trmD;Cgl2050;cg2249

14. mnxr168197, EC 2.1.1.163
   a menaquinol + S-adenosyl-L-homocysteine ⇌ a 2-demethylmenaquinol + (S)-S-adenosyl-L-methionine  (generic compartment 1)
   Genes: menG;Cgl0471;cg0556

15. mnxr168206, EC 2.1.1.33
   N(7)-methylguanosine(46) in tRNA + S-adenosyl-L-homocysteine ⇌ guanosine(46) in tRNA + (S)-S-adenosyl-L-methionine  (generic compartment 1)
   Genes: trmB;Cgl2865;cg3172

16. mnxr168236, EC 2.1.1.297
   L-glutaminyl-[peptide chain release factor] + (S)-S-adenosyl-L-methionine ⇌ N(5)-methyl-L-glutaminyl-[peptide chain release factor] + S-adenosyl-L-homocysteine  (generic compartment 1)
   Genes: prmC;hemK;Cgl1201;cg1356

17. mnxr168244, EC 2.1.1.199
   cytidine(1402) in 16S rRNA + (S)-S-adenosyl-L-methionine ⇌ N(4)-methylcytidine(1402) in 16S rRNA + S-adenosyl-L-homocysteine  (generic compartment 1)
   Genes: rsmH;mraW;Cgl2166;cg2377

18. mnxr169382, EC 4.1.99.22
   (8S)-3',8-cyclo-7,8-dihydroguanosine 5'-triphosphate + 5'-deoxyadenosine + A + L-methionine ⇌ (S)-S-adenosyl-L-methionine + GTP + AH2  (generic compartment 1)
   Genes: moaA;Cgl1197;cg1352

19. mnxr168982, EC 2.8.1.13
   L-cysteinyl-[protein] + 2-thiouridine(34) in tRNA + diphosphate + A + AMP ⇌ S-sulfanyl-L-cysteinyl-[protein] + uridine(34) in tRNA + AH2 + ATP  (generic compartment 1)
   Genes: mnmA;trmU;Cgl1240;cg1397

20. mnxr170644, EC 2.5.1.149
   AH2 + diphosphate + nonaflavuxanthin ⇌ dimethylallyl diphosphate + A + all-trans-lycopene + H2O  (generic compartment 1)
   Genes: crtEb;Cgl0620

21. mnxr170645, EC 2.5.1.149
   AH2 + diphosphate + flavuxanthin ⇌ dimethylallyl diphosphate + nonaflavuxanthin + A + H2O  (generic compartment 1)
   Genes: crtEb;Cgl0620

22. mnxr165600, EC 6.1.1.10
   tRNA(Met) + ATP + L-methionine ⇌ diphosphate + AMP + L-Methionyl-tRNA (Met)  (generic compartment 1)
   Genes: metG;metS;Cgl0893;cg1017

23. mnxr166062, EC 1.8.4.11, 1.8.4.13
   [thioredoxin]-dithiol + L-methionine (S)-S-oxide ⇌ [thioredoxin]-disulfide + L-methionine + H2O  (generic compartment 1)
   Genes: msrA;Cgl2926;cg3236

24. mnxr165651, EC 1.8.4.11
   [thioredoxin]-dithiol + L-methionyl-(S)-S-oxide-[protein] ⇌ [thioredoxin]-disulfide + L-methionyl-[protein] + H2O  (generic compartment 1)
   Genes: msrA;Cgl2926;cg3236

25. mnxr171840, EC 1.11.1.24
   [thioredoxin]-dithiol + a hydroperoxide ⇌ [thioredoxin]-disulfide + a ribonucleoside + H2O  (generic compartment 1)
   Genes: tpx;Cgl1086;cg1236

26. mnxr167256, EC 2.3.1.234
   adenosine(37) in tRNA + L-threonylcarbamoyladenylate ⇌ N(6)-L-threonylcarbamoyladenosine(37) in tRNA + AMP  (generic compartment 1)
   Genes: tsaD;gcp;Cgl0594;cg0687

27. mnxr168366, EC 1.17.7.3
   reduced + 2-C-methyl-D-erythritol 2,4-cyclic diphosphate ⇌ oxidized + (2E)-4-hydroxy-3-methylbut-2-enyl diphosphate + H2O  (generic compartment 1)
   Genes: ispG;Cgl2014;cg2206

28. mnxr165845, EC 2.3.1.12
   (R)-N(6)-dihydrolipoyl-L-lysyl-[protein] + acetyl-CoA ⇌ (R)-N(6)-(S(8)-acetyldihydrolipoyl)-L-lysyl-[protein] + CoA  (generic compartment 1)
   Genes: aceF;sucB;Cgl2207;cg2421

29. mnxr168371, EC 2.3.1.286
   N(6)-acetyl-L-lysyl-[protein] + NAD(+) + H2O ⇌ L-lysyl-[protein] + nicotinamide + 2''-O-acetyl-ADP-D-ribose  (generic compartment 1)
   Genes: cobB;Cgl0644;cg0745

30. mnxr165895, EC 2.3.1.181
   octanoyl-[ACP] + L-lysyl-[protein] ⇌ holo-[ACP] + N(6)-octanoyl-L-lysyl-[protein]  (generic compartment 1)
   Genes: lipB;Cgl2208;cg2422

31. mnxr165507, EC 2.7.8.7
   holo-[ACP] + adenosine 3',5'-bisphosphate ⇌ apo-[ACP] + CoA  (generic compartment 1)
   Genes: acpS;ppt1;Cgl2491;cg2738

32. mnxr169075
   N(6)-succinyl-L-lysyl-[protein] + NAD(+) + H2O ⇌ L-lysyl-[protein] + 2''-O-succinyl-ADP-D-ribose + nicotinamide  (generic compartment 1)
   Genes: cobB;Cgl0644;cg0745

33. mnxr113698, EC 2.7.7.85
   3',3'-c-di-AMP + 2 diphosphate ⇌ 2 ATP  (generic compartment 1)
   Genes: disA;Cgl2666;cg2951

34. mnxr165396, EC 6.1.1.1
   tRNA(Tyr) + ATP + L-tyrosine ⇌ diphosphate + AMP + L-Tyrosyl-tRNA(Tyr)  (generic compartment 1)
   Genes: tyrS;Cgl1406;cg1594

35. mnxr165416, EC 2.7.7.56
   tRNA(n) + a ribonucleoside 5'-diphosphate ⇌ tRNA(n+1) + phosphate  (generic compartment 1)
   Genes: rph;Cgl2501;cg2753

36. mnxr165425, EC 6.1.1.9
   tRNA(Val) + L-valine + ATP ⇌ diphosphate + AMP + L-Valyl-tRNA(Val)  (generic compartment 1)
   Genes: valS;Cgl2376;cg2609

37. mnxr165442, EC 6.1.1.5
   tRNA(Ile) + ATP + L-isoleucine ⇌ diphosphate + AMP + L-Isoleucyl-tRNA(Ile)  (generic compartment 1)
   Genes: ileS;Cgl2148;cg2359

38. mnxr165464, EC 7.1.1.9
   4 [Fe(II)cytochrome c] + O2 ⇌ 4 [Fe(III)cytochrome c] + 2 H2O  (generic compartment 1)
   Genes: ctaD;Cgl2523;cg2780 or ctaC;Cgl2195;cg2409 or ctaE;Cgl2192;cg2406 or ctaF;Cgl2194;cg2408

39. mnxr165482, EC 6.1.1.4
   tRNA(Leu) + L-leucine + ATP ⇌ diphosphate + AMP + L-Leucyl-tRNA(Leu)  (generic compartment 1)
   Genes: leuS;Cgl3018;cg3346

40. mnxr165490, EC 5.3.1.9
   aldehydo-D-glucose 6-phosphate ⇌ keto-D-fructose 6-phosphate  (generic compartment 1)
   Genes: pgi;Cgl0851;cg0973

41. mnxr165515, EC 1.2.4.2
   [dihydrolipoyllysine-residue succinyltransferase]-(R)-N(6)-lipoyl-L-lysine + 2-oxoglutarate ⇌ [dihydrolipoyllysine-residue succinyltransferase]-(R)-N(6)-(S(8)-succinyldihydrolipoyl)-L-lysine + CO2  (generic compartment 1)
   Genes: odhA;Cgl1129;cg1280

42. mnxr165522, EC 6.1.1.11
   tRNA(Ser) + ATP + L-serine ⇌ L-seryl-tRNA(Ser) + diphosphate + AMP  (generic compartment 1)
   Genes: serS;Cgl2893;cg3201

43. mnxr165528, EC 1.2.1.70
   tRNA(Glu) + (S)-4-amino-5-oxopentanoate + NADP(+) ⇌ L-Glutamyl-tRNA(Glu) + NADPH  (generic compartment 1)
   Genes: hemA;Cgl0417;cg0497

44. mnxr166281, EC 6.1.1.17
   tRNA(Glu) + ATP + L-glutamate ⇌ diphosphate + AMP + L-Glutamyl-tRNA(Glu)  (generic compartment 1)
   Genes: gltX;gltS;Cgl1293;cg1463

45. mnxr165615, EC 2.7.7.59
   [protein-PII]-L-tyrosine + UTP ⇌ [protein-PII]-uridylyl-L-tyrosine + diphosphate  (generic compartment 1)
   Genes: glnD;Cgl2059;cg2258

46. mnxr169247
   [protein-PII]-L-tyrosine + UMP ⇌ [protein-PII]-uridylyl-L-tyrosine + H2O  (generic compartment 1)
   Genes: glnD;Cgl2059;cg2258

47. mnxr165638, EC 3.1.1.96
   tRNA + a D-alpha-amino acid ⇌ a D-aminoacyl-tRNA + H2O  (generic compartment 1)
   Genes: dtd;Cgl1918;cg2101

48. mnxr165659, EC 6.1.1.15
   tRNA(Pro) + L-proline + ATP ⇌ diphosphate + AMP + L-Prolyl-tRNA(Pro)  (generic compartment 1)
   Genes: proS;Cgl1994;cg2185

49. mnxr165672, EC 6.3.5.6
   L-aspartyl-tRNA(Asn) + L-glutamine + ATP + H2O ⇌ ADP + L-glutamate + L-Asparaginyl-tRNA(Asn) + phosphate  (generic compartment 1)
   Genes: gatB;Cgl1259;cg1420 or gatC;Cgl1246;cg1403

50. mnxr165884, EC 6.3.5.7
   L-glutamyl-tRNA(Gln) + L-glutamine + ATP + H2O ⇌ ADP + L-glutamate + L-Glutaminyl-tRNA(Gln) + phosphate  (generic compartment 1)
   Genes: gatA;Cgl1247;cg1404 or gatB;Cgl1259;cg1420 or gatC;Cgl1246;cg1403

51. mnxr165696, EC 3.6.1.7
   an acyl phosphate + H2O ⇌ a carboxylate + phosphate  (generic compartment 1)
   Genes: acyP;Cgl2066;cg2266

52. mnxr165714, EC 2.3.1.61
   (R)-N(6)-dihydrolipoyl-L-lysyl-[2-oxoglutarate dehydrogenase complex component E2] + succinyl-CoA ⇌ (R)-N(6)-(S(8)-succinyldihydrolipoyl)-L-lysyl-[2-oxoglutarate dehydrogenase complex component E2] + CoA  (generic compartment 1)
   Genes: odhA;Cgl1129;cg1280

53. mnxr165870, EC 6.1.1.21
   tRNA(His) + L-histidine + ATP ⇌ diphosphate + AMP + L-Histidyl-tRNA(His)  (generic compartment 1)
   Genes: hisS;Cgl1647;cg1855

54. mnxr165874, EC 2.4.1.109
   dolichyl phosphate + 3-O-(alpha-D-mannosyl)-L-seryl-[protein] ⇌ dolichyl beta-D-mannosyl phosphate + L-seryl-[protein]  (generic compartment 1)
   Genes: pmt;Cgl0890;cg1014

55. mnxr170052, EC 2.4.1.109
   dolichyl phosphate + 3-O-(alpha-D-mannosyl)-L-threonyl-[protein] ⇌ dolichyl beta-D-mannosyl phosphate + L-threonyl-[protein]  (generic compartment 1)
   Genes: pmt;Cgl0890;cg1014

56. mnxr168913, EC 2.7.11.1, 2.7.11.11, 2.7.11.12, 2.7.11.13, 2.7.11.17, 2.7.11.21, 2.7.11.22, 2.7.11.24, 2.7.11.25, 2.7.12.1, 2.7.12.2
   L-threonyl-[protein] + ATP ⇌ O-phospho-L-threonyl-[protein] + ADP  (generic compartment 1)
   Genes: pknB;Cgl0041;cg0057 or pknA;drp72;Cgl0042;cg0059

57. mnxr170255, EC 2.7.7.n1
   L-threonyl-[protein] + ATP ⇌ 3-O-(5'-adenylyl)-L-threonyl-[protein] + diphosphate  (generic compartment 1)
   Genes: selO;Cgl1999;cg2190

58. mnxr165918, EC 2.7.11.1, 2.7.11.11, 2.7.11.12, 2.7.11.13, 2.7.11.17, 2.7.11.21, 2.7.11.22, 2.7.11.24, 2.7.11.25, 2.7.12.1, 2.7.12.2
   O-phospho-L-seryl-[protein] + ADP ⇌ L-seryl-[protein] + ATP  (generic compartment 1)
   Genes: pknB;Cgl0041;cg0057 or pknA;drp72;Cgl0042;cg0059

59. mnxr171047
   3-O-(5'-adenylyl)-L-seryl-[protein] + diphosphate ⇌ L-seryl-[protein] + ATP  (generic compartment 1)
   Genes: selO;Cgl1999;cg2190

60. mnxr165903, EC 6.1.1.16
   tRNA(Cys) + ATP + L-cysteine ⇌ diphosphate + AMP + L-Cysteinyl-tRNA(Cys)  (generic compartment 1)
   Genes: cysS;cysS1;Cgl2641;cg2924

61. mnxr165929, EC 2.7.4.6
   ATP + a ribonucleoside 5'-diphosphate ⇌ ADP + a ribonucleoside 5'-triphosphate  (generic compartment 1)
   Genes: ndk;Cgl2370;cg2603

62. mnxr166137, EC 2.7.7.48, 2.7.7.6
   RNA(n) + a ribonucleoside 5'-triphosphate ⇌ RNA(n+1) + diphosphate  (generic compartment 1)
   Genes: rpoA;Cgl0564;cg0655 or rpoB;Cgl0488;cg0576 or rpoC;Cgl0489;cg0577 or rpoZ;Cgl1605;cg1809

63. mnxr166188, EC 2.7.7.8
   RNA(n) + a ribonucleoside 5'-diphosphate ⇌ RNA(n+1) + phosphate  (generic compartment 1)
   Genes: pnp;Cgl1975;cg2166

64. mnxr166314, EC 3.6.1.9
   diphosphate + a ribonucleoside 5'-phosphate ⇌ a ribonucleoside 5'-triphosphate + H2O  (generic compartment 1)
   Genes: Cgl0705;cg0809

65. mnxr165943, EC 6.1.1.23
   tRNA(Asx) + L-aspartate + ATP ⇌ L-aspartyl-tRNA(Asx) + diphosphate + AMP  (generic compartment 1)
   Genes: aspS;Cgl1635;cg1841

66. mnxr165949, EC 4.1.99.12
   D-ribulose 5-phosphate ⇌ H(+) + (2S)-2-hydroxy-3-oxobutyl phosphate + formate  (generic compartment 1)
   Genes: ribBA;Cgl1595;cg1798

67. mnxr166461, EC 2.5.1.78
   6,7-dimethyl-8-(1-D-ribityl)lumazine + H(+) + phosphate + 2 H2O ⇌ (2S)-2-hydroxy-3-oxobutyl phosphate + 5-amino-6-(D-ribitylamino)uracil  (generic compartment 1)
   Genes: ribH;Cgl1594;cg1797

68. mnxr166349, EC 3.5.1.88
   N-terminal N-formyl-L-methionyl-[peptide] + H2O ⇌ N-terminal L-methionyl-[peptide] + formate  (generic compartment 1)
   Genes: def1;Cgl1601;cg1804 or def2;Cgl2738;cg3034

69. mnxr165954, EC 2.7.7.42
   [glutamine synthetase]-L-tyrosine + ATP ⇌ [glutamine synthetase]-O(4)-(5'-adenylyl)-L-tyrosine + diphosphate  (generic compartment 1)
   Genes: glnE;Cgl2228;cg2446

70. mnxr168388, EC 2.7.7.89
   [glutamine synthetase]-L-tyrosine + ADP ⇌ [glutamine synthetase]-O(4)-(5'-adenylyl)-L-tyrosine + phosphate  (generic compartment 1)
   Genes: glnE;Cgl2228;cg2446

71. mnxr166005, EC 1.2.4.1
   [dihydrolipoyllysine-residue acetyltransferase]-(R)-N(6)-lipoyl-L-lysine + pyruvate ⇌ [dihydrolipoyllysine-residue acetyltransferase]-(R)-N(6)-(S(8)-acetyldihydrolipoyl)-L-lysine + CO2  (generic compartment 1)
   Genes: aceE;Cgl2248;cg2466

72. mnxr166021, EC 6.1.1.20
   tRNA(Phe) + ATP + L-phenylalanine ⇌ diphosphate + AMP + L-Phenylalanyl-tRNA(Phe)  (generic compartment 1)
   Genes: pheS;Cgl1389;cg1574 or pheT;Cgl1390;cg1575

73. mnxr166030, EC 2.7.4.1
   [phosphate](n+1) + ADP ⇌ [phosphate](n) + ATP  (generic compartment 1)
   Genes: pkk2A;Cgl0917 or ppk2B;Cgl2714

74. mnxr170495
   [phosphate](n+1) + GDP ⇌ [phosphate](n) + GTP  (generic compartment 1)
   Genes: ppk2B;Cgl2714

75. mnxr166084, EC 6.1.1.19
   tRNA(Arg) + ATP + L-arginine ⇌ diphosphate + AMP + L-Arginyl-tRNA(Arg)  (generic compartment 1)
   Genes: argS;Cgl1179;cg1333

76. mnxr166205, EC 5.4.99.12
   uridine(38/39/40) in tRNA ⇌ pseudouridine(38/39/40) in tRNA  (generic compartment 1)
   Genes: truA;Cgl0567;cg0657

77. mnxr166309, EC 5.1.3.9
   an N-acyl-D-mannosamine 6-phosphate ⇌ an N-acyl-D-glucosamine 6-phosphate  (generic compartment 1)
   Genes: nanE;Cgl2648;cg2933

78. mnxr166322, EC 6.1.1.2
   tRNA(Trp) + ATP + L-tryptophan ⇌ diphosphate + AMP + L-Tryptophanyl-tRNA(Trp)  (generic compartment 1)
   Genes: trpS;Cgl0677;cg0779

79. mnxr166347, EC 2.1.2.9
   N-formyl-L-methionyl-tRNA(fMet) + (6S)-5,6,7,8-tetrahydrofolate ⇌ L-methionyl-tRNA(fMet) + (6S)-10-formyltetrahydrofolate  (generic compartment 1)
   Genes: fmt;Cgl1600;cg1803

80. mnxr166363, EC 6.1.1.3
   tRNA(Thr) + L-threonine + ATP ⇌ diphosphate + AMP + L-Threonyl-tRNA(Thr)  (generic compartment 1)
   Genes: thrS;Cgl1671;cg1880

81. mnxr166478, EC 2.8.1.10
   [sulfur-carrier protein ThiS]-C-terminal Gly-NH-CH2-C(O)SH + 2-iminoacetate + 1-deoxy-D-xylulose 5-phosphate ⇌ [sulfur-carrier protein ThiS]-C-terminal Gly-Gly + 2-[(2R,5Z)-2-carboxy-4-methylthiazol-5(2H)-ylidene]ethyl phosphate + 2 H2O  (generic compartment 1)
   Genes: thiG;Cgl2041;cg2239

82. mnxr168179, EC 5.4.99.25
   uridine(55) in tRNA ⇌ pseudouridine(55) in tRNA  (generic compartment 1)
   Genes: truB;Cgl1979;cg2170

83. mnxr168189, EC 6.1.1.11
   tRNA(Sec) + ATP + L-serine ⇌ L-seryl-tRNA(Sec) + diphosphate + AMP  (generic compartment 1)
   Genes: serS;Cgl2893;cg3201

84. mnxr168204, EC 2.4.99.16
   [(1->4)-alpha-D-glucosyl](n+2) + phosphate ⇌ [(1->4)-alpha-D-glucosyl](n) + alpha-maltose 1-phosphate  (generic compartment 1)
   Genes: glgE;Cgl1225;cg1382

85. mnxr168393, EC 6.3.4.19
   cytidine(34) in tRNA(Ile2) + L-lysine + ATP ⇌ lysidine(34) in tRNA(Ile2) + diphosphate + AMP  (generic compartment 1)
   Genes: tilS;Cgl2698;cg2986

86. mnxr168549, EC 2.7.4.6
   ATP + a 2'-deoxyribonucleoside 5'-diphosphate ⇌ ADP + a 2'-deoxyribonucleoside 5'-triphosphate  (generic compartment 1)
   Genes: ndk;Cgl2370;cg2603

87. mnxr166212, EC 2.7.7.31, 2.7.7.49, 2.7.7.7
   DNA(n) + a 2'-deoxyribonucleoside 5'-triphosphate ⇌ DNA(n+1) + diphosphate  (generic compartment 1)
   Genes: dnaE2;Cgl0638;cg0738 or dinB;dinP;Cgl2144;cg2355

88. mnxr168550, EC 3.6.1.9
   diphosphate + a 2'-deoxyribonucleoside 5'-phosphate ⇌ a 2'-deoxyribonucleoside 5'-triphosphate + H2O  (generic compartment 1)
   Genes: Cgl0705;cg0809

89. mnxr169044
   a butanoate ester + H2O ⇌ butanoate + an aliphatic alcohol  (generic compartment 1)
   Genes: Cgl2873

90. mnxr170128, EC 3.1.1.96
   glycyl-tRNA(Ala) + H2O ⇌ tRNA(Ala) + glycine  (generic compartment 1)
   Genes: dtd;Cgl1918;cg2101

91. mnxr165537, EC 6.1.1.7
   tRNA(Ala) + L-alanine + ATP ⇌ diphosphate + AMP + L-Alanyl-tRNA(Ala)  (generic compartment 1)
   Genes: alaS;Cgl1632;cg1838

92. mnxr165773, EC 6.1.1.14
   tRNA(Gly) + glycine + ATP ⇌ diphosphate + AMP + Glycyl-tRNA(Gly)  (generic compartment 1)
   Genes: glyQS;glyS;Cgl2278;cg2499

93. mnxr170195, EC 1.20.4.3
   [mycoredoxin]-L-cysteine + arseno-mycothiol ⇌ [mycoredoxin]-S-mycothiol-L-cysteine + arsenite  (generic compartment 1)
   Genes: mrx1;cg0964;Cgl0842

94. mnxr170254, EC 2.7.7.n1
   L-tyrosyl-[protein] + ATP ⇌ O-(5'-adenylyl)-L-tyrosyl-[protein] + diphosphate  (generic compartment 1)
   Genes: selO;Cgl1999;cg2190

95. mnxr170284, EC 3.1.1.29
   tRNA + an N-acyl-L-amino acid ⇌ N-acyl-L-alpha-aminoacyl-tRNA + H2O  (generic compartment 1)
   Genes: pth1;Cgl0938;cg1071 or pth2;Cgl0935;cg1067

96. mnxr170772, EC 2.5.1.145
   L-cysteinyl-[prolipoprotein] + 1,2-diacyl-sn-glycero-3-phospho-(1'-sn-glycerol) ⇌ S-1,2-diacyl-sn-glyceryl-L-cysteinyl-[prolipoprotein] + sn-glycerol 1-phosphate  (generic compartment 1)
   Genes: lgt;Cgl2090;cg2292

97. mnxr171515
   CMP + a 1,2-diacyl-sn-glycero-3-phospho-(1D-myo-inositol-3-phosphate) ⇌ a CDP-1,2-diacyl-sn-glycerol + 1D-myo-inositol 3-phosphate  (generic compartment 1)
   Genes: Cgl1669

98. mnxr171627
   CMP + 1,2-di-(9Z-octadecenoyl)-sn-glycero-3-phospho-(1D-myo-inositol-3-phosphate) + H(+) ⇌ 1D-myo-inositol 3-phosphate + 1,2-di-(9Z-octadecenoyl)-sn-glycero-3-cytidine-5'-diphosphate  (generic compartment 1)
   Genes: Cgl1669

99. mnxr191572, EC 4.2.1.3
   citrate ⇌ D-threo-isocitrate  (generic compartment 1)
   Genes: acn;Cgl1540;cg1737 or prpD2;Cgl0657;cg0759

100. mnxr194631, EC 4.2.99.18
   phospho-5'-(DNA) + (DNA)-3'-(deoxyribonucleoside 5'-phosphate)-(2,3-dehydro-2,3-deoxyribose 5'-phosphate) ⇌ (DNA)-(deoxyribonucleoside 5'-phosphate)-(deoxyribose 5'-phosphate)-(deoxyribonucleoside 5'-phosphate)  (generic compartment 1)
   Genes: mutM;fpg;Cgl2073;cg2272

101. reac80699395
   [protein]-peptidylproline (omega=0) ⇌ [protein]-peptidylproline (omega=180)  (generic compartment 1)
   Genes: Cgl0830;cg0950 or tig;Cgl2414;cg2647

102. mnxr166633, EC 1.3.5.2
   orotate + a quinol ⇌ (S)-dihydroorotate + a quinone  (generic compartment 1)
   Genes: pyrD;Cgl1518;cg1713

103. mnxr168787, EC 1.1.5.4
   (S)-malate + a quinone ⇌ oxaloacetate + a quinol  (generic compartment 1)
   Genes: mqo;Cgl2001;cg2192

104. mnxr169692, EC 1.1.5.12
   pyruvate + a quinol ⇌ (R)-lactate + a quinone  (generic compartment 1)
   Genes: dld;Cgl0901